# Sulfur cycle - Dokdonella aquatica MW10
KEGG pathway daqt01320
Organism: Dokdonella aquatica MW10 (Prokaryotes > Bacteria > other Gammaproteobacteria > Lysobacterales)
Genes are placed on KEGG's reference pathway by orthology. The organism may not use every step.
Only part of this genome's gene assignments is listed here.
Class: Pathway map

## Reactions
- Sulfate => Adenylyl sulfate. ATP + Sulfate <=> Diphosphate + Adenylyl sulfate (R00529, EC 2.7.7.4). Catalysed by sulfate adenylyltransferase subunit 2: cysD (ACQQ2N_17660).
